PWY-8017-2 in an organism or community that the file does not name
Subsystem of GCA_000165735.1 (dienerlab/2026_strain_course), a genome-scale metabolic model of an organism or community that the file does not name. It holds 12 reactions and 4 genes.

- 2-Oxoglutarate + L-Aspartate ⇌ Oxaloacetate + L-Glutamate in the cytosol. L-Aspartate:2-oxoglutarate aminotransferase (EC 2.6.1.1, 2.6.1.57, 2.6.1.27), encoded by GL538184_1_100 or GL538194_1_13.
- 2-Oxoglutarate + L-Tryptophan ⇌ L-Glutamate + Indolepyruvate in the cytosol. L-Tryptophan:2-oxoglutarate aminotransferase (EC 2.6.1.1, 2.6.1.57, 2.6.1.27), encoded by GL538184_1_100 or GL538194_1_13.
- 2-Oxoglutarate + L-Phenylalanine ⇌ L-Glutamate + Phenylpyruvate in the cytosol. L-Phenylalanine:2-oxoglutarate aminotransferase (EC 2.6.1.1, 2.6.1.57, 2.6.1.27), encoded by GL538184_1_100 or GL538194_1_13.
- 2-Oxoglutarate + L-Tyrosine ⇌ L-Glutamate + p-hydroxyphenylpyruvate in the cytosol. L-Tyrosine:2-oxoglutarate aminotransferase (EC 2.6.1.1, 2.6.1.57, 2.6.1.27), encoded by GL538184_1_100 or GL538194_1_13.
- 2-Oxoglutarate + L-Cysteine ⇌ L-Glutamate + Mercaptopyruvate in the cytosol. L-Cysteine:2-oxoglutarate aminotransferase (EC 2.6.1.1, 2.6.1.57, 2.6.1.27), encoded by GL538184_1_100 or GL538194_1_13.
- 2-Oxoglutarate + L-Cysteate ⇌ L-Glutamate + 3-Sulfopyruvate in the cytosol. L-Cysteate:2-oxoglutarate aminotransferase (EC 2.6.1.1, 2.6.1.57, 2.6.1.27), encoded by GL538184_1_100 or GL538194_1_13.
- 2-Oxoglutarate + 3-Sulfinoalanine ⇌ L-Glutamate + 3-Sulfinopyruvate in the cytosol. 3-Sulfino-L-alanine:2-oxoglutarate aminotransferase (EC 2.6.1.1, 2.6.1.57, 2.6.1.27), encoded by GL538184_1_100 or GL538194_1_13.
- 2-Oxoglutarate + 5-Hydroxy-L-tryptophan ⇌ L-Glutamate + 5-Hydroxyindolepyruvate in the cytosol. 5-Hydroxy-L-tryptophan:2-oxoglutarate aminotransferase (EC 2.6.1.1, 2.6.1.57, 2.6.1.27), encoded by GL538184_1_100 or GL538194_1_13.
- 2-Oxoglutarate + (2S,4R)-2-amino-4-hydroxypentanedioate ⇌ L-Glutamate + (2R)-2-hydroxy-4-oxopentanedioate in the cytosol. L-erythro-4-Hydroxyglutamate:2-oxoglutarate aminotransferase (EC 2.6.1.1, 2.6.1.57, 2.6.1.27), encoded by GL538184_1_100 or GL538194_1_13.
- ETF-Reduced + (E)-Cinnamate → H+ + ETF-Oxidized + Phenylpropanoate in the cytosol. 3-(aryl)acrylate reductase (EC 1.3.8.15), encoded by GL538208_1_325 or GL538208_1_462.
- ETF-Reduced + (2E)-3-(1H-indol-3-yl)prop-2-enoate → H+ + ETF-Oxidized + 3-(1H-indol-3-yl)propanoate in the cytosol. 3-(aryl)acrylate reductase (EC 1.3.8.15), encoded by GL538208_1_325 or GL538208_1_462.
- ETF-Reduced + 4-Coumarate → H+ + ETF-Oxidized + Phloretate in the cytosol. 3-(aryl)acrylate reductase (EC 1.3.8.15), encoded by GL538208_1_325 or GL538208_1_462.